RAW264_7_withacetate_lactate (mabouelkheirdepauw/modelwithlactateandacetate): Fatty acid activation
Organism: Mus musculus
13 reactions and 7 genes.

reaction | equation | compartment | EC | gene rule | PMID
FACOAL140i | ATP + Coenzyme A + tetradecanoate (n-C14:0) => AMP + Diphosphate + Tetradecanoyl-CoA (n-C14:0CoA) | cytoplasm | - | Acsl3 | -
FACOAL160i | ATP + Coenzyme A + Hexadecanoate (n-C16:0) => AMP + Palmitoyl-CoA (n-C16:0CoA) + Diphosphate | cytoplasm | - | (Acsl3) or (S0001) or (Acsl5) or (S0001) or (Acsl1) or (Acsl3) | -
FACOAL161: Fatty acid  CoA ligase  hexadecenoate | ATP + Coenzyme A + Hexadecenoate (n-C16:1) <=> AMP + Hexadecenoyl-CoA (n-C16:1CoA) + Diphosphate | cytoplasm | - | Acsl1 | -
FACOAL180i | ATP + Coenzyme A + octadecanoate (n-C18:0) => AMP + Diphosphate + Stearoyl-CoA (n-C18:0CoA) | cytoplasm | - | (S0001) or (Acsl3) or (Acsl5) or (Acsl3) or (Acsl1) or (S0001) | -
FACOAL1812: Fatty-acid--CoA ligase | ATP + Coenzyme A + vaccenic acid <=> AMP + Diphosphate + vaccenyl coenzyme A | cytoplasm | - | Acsl1 | -
FACOAL1813: Fatty-acid--CoA ligase | ATP + Coenzyme A + elaidic acid <=> AMP + trans-Octadec-2-enoyl-CoA + Diphosphate | cytoplasm | - | Acsl1 | -
FACOAL181i | ATP + Coenzyme A + octadecenoate (n-C18:1) => AMP + Octadecenoyl-CoA (n-C18:1CoA) + Diphosphate | cytoplasm | - | (Acsl1) or (Acsl3) or (Acsl3) | -
FACOAL1822: Fatty-acid--CoA ligase | ATP + Coenzyme A + linoelaidic acid (all trans C18:2) <=> AMP + linoelaidyl coenzyme A + Diphosphate | cytoplasm | - | Acsl1 | -
FACOAL204: Fatty-acid--CoA ligase | arachidonic acid + ATP + Coenzyme A <=> AMP + C20:4-CoA + Diphosphate | cytoplasm | 6.2.1.15 | Acsl1 | -
FACOAL204i | arachidonic acid + ATP + Coenzyme A => AMP + C20:4-CoA + Diphosphate | cytoplasm | - | (S0001) or (Acsl3) or (Acsl3) or (Acsl1) or (S0001) or (Acsl4) or (Acsl4) | -
FACOAL226: Fatty-acid--CoA ligase | ATP + Coenzyme A + cervonic acid; C22:6 n-3 <=> AMP + cervonyl coenzyme A + Diphosphate | cytoplasm | - | Acsl1 | -
FACOAL226i | ATP + Coenzyme A + cervonic acid; C22:6 n-3 => AMP + cervonyl coenzyme A + Diphosphate | cytoplasm | - | - | -
FAOXC161802m: Beta oxidation  fatty acid | 4 Coenzyme A + 3 Flavin adenine dinucleotide oxidized + 4 H2O + trans-Hexadec-2-enoyl-CoA + 4 Nicotinamide adenine dinucleotide => 4 Acetyl-CoA + 3 Flavin adenine dinucleotide reduced + 4 H+ + 4 Nicotinamide adenine dinucleotide - reduced + Octanoyl-CoA (n-C8:0CoA) | mitochondrion | - | (Acadm) or (Acads) | -

Genes: Acsl3, S0001, Acsl5, Acsl1, Acsl4, Acadm, Acads